# Pyruvate metabolism - Halorhabdus sp. SVX81
KEGG pathway hasv00620
Organism: Halorhabdus sp. SVX81 (Prokaryotes > Archaea > Methanobacteriota > Halorhabdus)
Genes are placed on KEGG's reference pathway by orthology. The organism may not use every step.
Class: Metabolism > Carbohydrate metabolism

C4-dicarboxylic acid cycle, NADP - malic enzyme type (module M00172, partly present):
1) Phosphoenolpyruvate => Oxaloacetate. Orthophosphate + Oxaloacetate <=> H2O + Phosphoenolpyruvate + CO2 (R00345, EC 4.1.1.31). Catalysed by phosphoenolpyruvate carboxylase: ppc (SVXHr_0161).
2) Oxaloacetate <=> (S)-Malate. Reaction R00343. No gene is listed for this step.
3) (S)-Malate <=> Pyruvate + CO2. (S)-Malate + NADP+ <=> Pyruvate + CO2 + NADPH + H+ (R00216, EC 1.1.1.40). Catalysed by malate dehydrogenase (oxaloacetate-decarboxylating)(NADP+): sfcA (SVXHr_1570).
4) Pyruvate <=> Phosphoenolpyruvate. Reaction R00206. No gene is listed for this step.

Further reactions:
Pyruvate <=> Acetyl-CoA. 2 Reduced ferredoxin + Acetyl-CoA + CO2 + 2 H+ <=> 2 Oxidized ferredoxin + Pyruvate + CoA (R01196, EC 1.2.7.1, 1.2.7.11). Catalysed by pyruvate ferredoxin oxidoreductase alpha subunit: porA (SVXHr_0148), porA3 (SVXHr_1725); pyruvate ferredoxin oxidoreductase beta subunit: porB (SVXHr_0147), porB3 (SVXHr_1726); pyruvate ferredoxin oxidoreductase delta subunit: porD (SVXHr_0149); pyruvate ferredoxin oxidoreductase gamma subunit: porG (SVXHr_0150); 2-oxoglutarate/2-oxoacid ferredoxin oxidoreductase subunit alpha: porA2 (SVXHr_0728); 2-oxoglutarate/2-oxoacid ferredoxin oxidoreductase subunit beta: porB2 (SVXHr_0727).
Enzyme N6-(dihydrolipoyl)lysine <=> Enzyme N6-(lipoyl)lysine. Enzyme N6-(dihydrolipoyl)lysine + NAD+ <=> Enzyme N6-(lipoyl)lysine + NADH + H+ (R07618, EC 1.8.1.4). Catalysed by dihydrolipoyl dehydrogenase: lpd2 (SVXHr_2699).
Phosphoenolpyruvate => Pyruvate. ATP + Pyruvate <=> ADP + Phosphoenolpyruvate (R00200, EC 2.7.1.40). Catalysed by pyruvate kinase: ppsA (SVXHr_0154).
Acetyl phosphate => Acetate. Acetyl phosphate + H2O <=> Acetate + Orthophosphate (R00317, EC 3.6.1.7). Catalysed by acylphosphatase: acyP (SVXHr_0793).
Acetate <=> Acetyl-CoA. ATP + Acetate + CoA <=> ADP + Acetyl-CoA + Orthophosphate (R00229, EC 6.2.1.13). Catalysed by acetate---CoA ligase (ADP-forming): acdA (SVXHr_2297).
Acetate <=> Acetyl adenylate. ATP + Acetate <=> Diphosphate + Acetyl adenylate (R00316, EC 6.2.1.1). Catalysed by acetyl-CoA synthetase: acs (SVXHr_1728).
Acetyl adenylate <=> Acetyl-CoA. Acetyl adenylate + CoA <=> AMP + Acetyl-CoA (R00236, EC 6.2.1.1). Catalysed by acetyl-CoA synthetase: acs.
Acetyl-CoA => Acetoacetyl-CoA. 2 Acetyl-CoA <=> CoA + Acetoacetyl-CoA (R00238, EC 2.3.1.9). Catalysed by acetyl-CoA C-acetyltransferase: atoB (SVXHr_0999).
Acetyl-CoA => (R)-2-Hydroxybutane-1,2,4-tricarboxylate. Acetyl-CoA + H2O + 2-Oxoglutarate <=> (R)-2-Hydroxybutane-1,2,4-tricarboxylate + CoA (R00271, EC 2.3.3.14). Catalysed by methanogen homocitrate synthase: leuA (SVXHr_0597).
Acetyl-CoA => alpha-Isopropylmalate. alpha-Isopropylmalate + CoA <=> Acetyl-CoA + 3-Methyl-2-oxobutanoic acid + H2O (R01213, EC 2.3.3.13). Catalysed by 2-isopropylmalate synthase: leuA2 (SVXHr_1956).
Phosphoenolpyruvate => Pyruvate. Nucleoside triphosphate + Pyruvate <=> NDP + Phosphoenolpyruvate (R02320, EC 2.7.1.40). Catalysed by pyruvate kinase: ppsA.
(S)-Malate <=> Fumarate. (S)-Malate <=> Fumarate + H2O (R01082, EC 4.2.1.2). Catalysed by fumarate hydratase, class II: fumC (SVXHr_1920).
(S)-Lactate <=> Pyruvate. (S)-Lactate + NAD+ <=> Pyruvate + NADH + H+ (R00703, EC 1.1.1.27). Catalysed by L-lactate dehydrogenase: ldh (SVXHr_1109).
(R)-S-Lactoylglutathione <=> Methylglyoxal. (R)-S-Lactoylglutathione <=> Glutathione + Methylglyoxal (R02530, EC 4.4.1.5). Catalysed by lactoylglutathione lyase: gloA (SVXHr_1336), gloA2 (SVXHr_2392).

Modules complete in this genome:
Pyruvate oxidation, pyruvate => acetyl-CoA (M00307)
